Cardiolipin Biosynthesis CL(i-14:0/a-17:0/i-15:0/i-22:0)[rac] (SMP0422017)

Organism: Mus musculus
Category: Metabolite Pathway / Metabolic

Summary
Cardiolipin (CL) is an important component of the inner mitochondrial membrane where it constitutes about 20% of the total lipid composition. It is essential for the optimal function of numerous enzymes that are involved in mitochondrial energy metabolism (Wikipedia). Cardiolipin biosynthesis occurs mainly in the mitochondria, but there also exists an alternative synthesis route for CDP-diacylglycerol that takes place in the endoplasmic reticulum. This second route may supplement this pathway. All membrane-localized enzymes are coloured dark green in the image. First, dihydroxyacetone phosphate (or glycerone phosphate) from glycolysis is used by the cytosolic enzyme glycerol-3-phosphate dehydrogenase [NAD(+)] to synthesize sn-glycerol 3-phosphate. Second, the mitochondrial outer membrane enzyme glycerol-3-phosphate acyltransferase esterifies an acyl-group to the sn-1 position of sn-glycerol 3-phosphate to form 1-acyl-sn-glycerol 3-phosphate (lysophosphatidic acid or LPA). Third, the enzyme 1-acyl-sn-glycerol-3-phosphate acyltransferase converts LPA into phosphatidic acid (PA or 1,2-diacyl-sn-glycerol 3-phosphate) by esterifying an acyl-group to the sn-2 position of the glycerol backbone. PA is then transferred to the inner mitochondrial membrane to continue cardiolipin synthesis. Fourth, magnesium-dependent phosphatidate cytidylyltransferase catalyzes the conversion of PA into CDP-diacylglycerol. Fifth, CDP-diacylglycerol--glycerol-3-phosphate 3-phosphatidyltransferase synthesizes phosphatidylglycerophosphate (PGP). Sixth, phosphatidylglycerophosphatase and protein-tyrosine phosphatase dephosphorylates PGP to form phosphatidylglycerol (PG). Last, cardiolipin synthase catalyzes the synthesis of cardiolipin by transferring a phosphatidyl group from a second CDP-diacylglycerol to PG. It requires a divalent metal cation cofactor.

References
PMID 3027100, PMID 3755721, PMID 3015943, PMID 1721057, PMID 16682971, PMID 16141072